# Bacterial secretion system - Acinetobacter sp. WCHAc010052
KEGG pathway acwc03070
Organism: Acinetobacter sp. WCHAc010052 (Prokaryotes > Bacteria > other Gammaproteobacteria > Acinetobacter)
Genes are placed on KEGG's reference pathway by orthology. The organism may not use every step.
Only part of this genome's gene assignments is listed here.
Class: Environmental Information Processing > Membrane transport

Genes
  gspF (CDG61_15505): general secretion pathway protein F [K02455]
  secB (CDG61_03215): preprotein translocase subunit SecB [K03071]
  secE (CDG61_16030): preprotein translocase subunit SecE [K03073]
  secG (CDG61_15730): preprotein translocase subunit SecG [K03075]
  secY (CDG61_02625): preprotein translocase subunit SecY [K03076]
  ftsY (CDG61_09510): fused signal recognition particle receptor [K03110]
  tatC (CDG61_02840): sec-independent protein translocase protein TatC [K03118]
  yajC (CDG61_14535): preprotein translocase subunit YajC [K03210]
  yidC (CDG61_17395): YidC/Oxa1 family membrane protein insertase [K03217]
